One subsystem of 1502.338 (emmamglass/Bacterial_Pathogens_GENRE_Database), a genome-scale metabolic model of Clostridium perfringens: 10 reactions and 19 genes.
The model file names no subsystems; reactions are grouped by the subsystem or pathway that their identifiers have in BiGG, VMH, KEGG or MetaCyc, so a group may be only a fragment of its pathway.
Gene identifiers with a prefix, such as roc:HF520_14930, appear to be sequence matches in KEGG and can belong to other species.

1. Glyoxalase Ii, EC 3.1.2.6
   (R)-S-Lactoylglutathione + H2O <=> GSH + H+ + D-Lactate  (cytosol)
   Genes: roc:HF520_14930 or barb:AOA66_0944 or haxi:HAALTHF_35130n or paej:H70737_11670 or asul:DFR86_10350 or halq:Hrr1229_005005 or cpf:CPF_2191 or hals:D7D81_11320

2. (R)-S-Lactoylglutathione methylglyoxal-lyase (isomerizing), EC 4.4.1.5
   (R)-S-Lactoylglutathione <=> GSH + 2-Oxopropanal  (cytosol)
   Genes: cpr:CPR_0440

3. D-Lactate Dehydrogenase, EC 1.1.1.28
   D-Lactate + NAD <=> NADH + Pyruvate + H+  (cytosol)
   Genes: cpe:CPE0530

4. 'malic' enzyme, EC 1.1.1.38, 1.1.1.39
   L-Malate + NAD <=> NADH + CO2 + Pyruvate  (cytosol)
   Genes: cpe:CPE1151

5. Pyruvate Formate Lyase, EC 2.3.1.54
   CoA + Pyruvate <=> Acetyl-CoA + Formate  (cytosol)
   Genes: cpr:CPR_1169

6. Acetyl-CoA:propanoate CoA-transferase, EC 2.8.3.1
   Propionate + Acetyl-CoA <=> Propionyl-CoA + Acetate  (cytosol)
   Genes: cpf:CPF_0091

7. NTP:pyruvate O2-phosphotransferase, EC 2.7.1.40
   NTP + Pyruvate <=> NDP + Phosphoenolpyruvate + H+  (cytosol)
   Genes: cpf:CPF_2404 or cpe:CPE0362 or cpe:CPE1025

8. Phosphoenolpyruvate Carboxylase, EC 4.1.1.31
   H2O + CO2 + Phosphoenolpyruvate <=> Phosphate + Oxaloacetate + H+  (cytosol)
   Genes: cpe:CPE1094

9. Ppdk, EC 2.7.9.1
   ATP + Phosphate + Pyruvate => PPi + AMP + Phosphoenolpyruvate + 2 H+  (cytosol)
   Genes: cpr:CPR_1983

10. Acylphosphatase, EC 3.6.1.7
   Acetylphosphate + H2O => Phosphate + Acetate + H+  (cytosol)
   Genes: cpe:CPE1973

Genes: cpe:CPE0530, cpe:CPE1094, roc:HF520_14930, barb:AOA66_0944, haxi:HAALTHF_35130n, paej:H70737_11670, asul:DFR86_10350, halq:Hrr1229_005005, cpf:CPF_2191, hals:D7D81_11320, cpe:CPE1973, cpf:CPF_0091, cpe:CPE1151, cpr:CPR_1169, cpf:CPF_2404, cpe:CPE0362, cpe:CPE1025, cpr:CPR_1983, cpr:CPR_0440

Subsystem: Pyruvate metabolism